One subsystem of Limosilactobacillus_mucosae_MAG_02__testmultiplegenomes.RAST.fbamodel (TheMEMOLab/SalmonMicrobialGenomeAtlas_SMGA), a genome-scale metabolic model of Limosilactobacillus mucosae: 12 reactions and 17 genes.
The model file names no subsystems; reactions are grouped by the subsystem or pathway that their identifiers have in BiGG, VMH, KEGG or MetaCyc, so a group may be only a fragment of its pathway.

1. ATP:L-aspartate 4-phosphotransferase, EC 2.7.2.4
   ATP + L-Aspartate <-> ADP + 4-Phospho-L-aspartate  (cytosol_0)
   Genes: Limosilactobacillus_mucosae_MAG_02__testmultiplegenomes.RAST.CDS.1688

2. L-Aspartate-4-semialdehyde:NADP+ oxidoreductase (phosphorylating), EC 1.2.1.11
   NADPH + H+ + 4-Phospho-L-aspartate -> NADP + Phosphate + L-Aspartate4-semialdehyde  (cytosol_0)
   Genes: Limosilactobacillus_mucosae_MAG_02__testmultiplegenomes.RAST.CDS.1681 or Limosilactobacillus_mucosae_MAG_02__testmultiplegenomes.RAST.CDS.1558

3. L-Homoserine:NAD+ oxidoreductase, EC 1.1.1.3
   NAD + L-Homoserine <-> NADH + H+ + L-Aspartate4-semialdehyde  (cytosol_0)
   Genes: Limosilactobacillus_mucosae_MAG_02__testmultiplegenomes.RAST.CDS.1447

4. L-Homoserine:NADP+ oxidoreductase, EC 1.1.1.3
   NADP + L-Homoserine <-> NADPH + H+ + L-Aspartate4-semialdehyde  (cytosol_0)
   Genes: Limosilactobacillus_mucosae_MAG_02__testmultiplegenomes.RAST.CDS.1447

5. ATP:(R)-glycerate 3-phosphotransferase, EC 2.7.1.31
   ATP + Glycerate -> ADP + H+ + 3-Phosphoglycerate  (cytosol_0)
   Genes: Limosilactobacillus_mucosae_MAG_02__testmultiplegenomes.RAST.CDS.1418

6. 3-Phospho-D-glycerate:NAD+ 2-oxidoreductase, EC 1.1.1.95
   NAD + 3-Phosphoglycerate <-> NADH + H+ + 3-Phosphonooxypyruvate  (cytosol_0)
   Genes: Limosilactobacillus_mucosae_MAG_02__testmultiplegenomes.RAST.CDS.366 or Limosilactobacillus_mucosae_MAG_02__testmultiplegenomes.RAST.CDS.1201

7. 3-Phosphoserine:2-oxoglutarate aminotransferase, EC 2.6.1.52
   2-Oxoglutarate + phosphoserine <-> L-Glutamate + 3-Phosphonooxypyruvate  (cytosol_0)
   Genes: Limosilactobacillus_mucosae_MAG_02__testmultiplegenomes.RAST.CDS.367

8. ATP:L-homoserine O-phosphotransferase, EC 2.7.1.39
   ATP + L-Homoserine -> ADP + H+ + O-Phospho-L-homoserine  (cytosol_0)
   Genes: Limosilactobacillus_mucosae_MAG_02__testmultiplegenomes.RAST.CDS.1627

9. O phospho L homoserine phosphate lyase adding waterL threonine forming, EC 4.2.3.1, 4.2.99.2
   H2O + O-Phospho-L-homoserine -> Phosphate + L-Threonine  (cytosol_0)
   Genes: Limosilactobacillus_mucosae_MAG_02__testmultiplegenomes.RAST.CDS.1446

10. L threonine acetaldehyde lyase glycine forming, EC 4.1.2.5
   L-Threonine <-> Glycine + Acetaldehyde  (cytosol_0)
   Genes: Limosilactobacillus_mucosae_MAG_02__testmultiplegenomes.RAST.CDS.115

11. L-Allothreonine acetaldehyde-lyase, EC 4.1.2.48, 4.1.2.49, 4.1.2.5
   L-Allothreonine <-> Glycine + Acetaldehyde  (cytosol_0)
   Genes: Limosilactobacillus_mucosae_MAG_02__testmultiplegenomes.RAST.CDS.115

12. choline dehydrogenase, EC 1.1.1.1
   NAD + Choline <-> NADH + H+ + Betaine aldehyde  (cytosol_0)
   Genes: Limosilactobacillus_mucosae_MAG_02__testmultiplegenomes.RAST.CDS.336 or Limosilactobacillus_mucosae_MAG_02__testmultiplegenomes.RAST.CDS.929 or Limosilactobacillus_mucosae_MAG_02__testmultiplegenomes.RAST.CDS.372 or Limosilactobacillus_mucosae_MAG_02__testmultiplegenomes.RAST.CDS.431 or Limosilactobacillus_mucosae_MAG_02__testmultiplegenomes.RAST.CDS.1052 or Limosilactobacillus_mucosae_MAG_02__testmultiplegenomes.RAST.CDS.413

Subsystem: Glycine, serine and threonine metabolism